One subsystem of blankName (saracardoso/Metabolic_Models), a genome-scale metabolic model of Homo sapiens: 17 reactions and 27 genes.

- ATP + glyceraldehyde -> ADP + GAP + H+ in the cytosol. MAR00454 (EC 2.7.1.28), no gene assigned. PMID 12125098. KEGG R01059; MetaNetX MNXR104940. Closed in the default model.
- D-glucitol + NAD+ <-> fructose + H+ + NADH in the cytosol. MAR04315 (EC 1.1.1.14), encoded by SORD. KEGG R00875; MetaNetX MNXR104283.
- ATP + fructose -> ADP + fructose-6-phosphate + H+ in the cytosol. MAR04319 (EC 2.7.1.1), encoded by HKDC1 or HK1 or HK2 or HK3. PMID 16906315, 7061426, 7150652, 8717435. KEGG R00760; MetaNetX MNXR100614. Closed in the default model.
- ATP + fructose-6-phosphate -> ADP + fructose-2,6-bisphosphate + H+ in the cytosol. MAR04297 (EC 2.7.1.105), encoded by PFKFB4 or PFKFB2 or PFKFB1 or PFKFB3. PMID 7506254, 7688733. KEGG R00757; MetaNetX MNXR102508. Closed in the default model.
- fructose-2,6-bisphosphate + H2O -> fructose-6-phosphate + Pi in the cytosol. MAR04706 (EC 3.1.3.46, 3.1.3.11), encoded by TIGAR or DLX4 or PFKFB4 or PFKFB2 or PFKFB1 or PFKFB3. PMID 11245921, 12379646, 15170386, 15581487, 16316985, 2837207. KEGG R00763; MetaNetX MNXR106671, MNXR99466. Closed in the default model.
- fructose-6-phosphate <-> mannose-6-phosphate in the cytosol. MAR04383 (EC 5.3.1.8), encoded by MPI. PMID 10571009, 12231825, 15033941, 2085314, 7702210, 8381960. KEGG R00772; MetaNetX MNXR101382, MNXR106679.
- mannose-6-phosphate -> mannose-1-phosphate in the cytosol. MAR04385 (EC 5.4.2.8), encoded by POLR3H or PMM1 or PMM2. PMID 10593562, 12889654, 15361947. KEGG R01818; MetaNetX MNXR101729.
- GDP + H+ + mannose-1-phosphate -> GDP-mannose + Pi in the cytosol. MAR04386 (EC 2.7.7.22, 2.7.7.13), encoded by GMPPA or RNF123 or GMPPB or AMIGO3. PMID 13876695. KEGG R00883; MetaNetX MNXR101376.
- GDP-mannose -> GDP-4-dehydro-6-deoxy-D-mannose + H2O in the cytosol. MAR04399 (EC 4.2.1.47), encoded by GMDS. PMID 9893952. KEGG R00888; MetaNetX MNXR100377.
- GDP-4-dehydro-6-deoxy-D-mannose + H+ + NADH -> GDP-L-fucose + NAD+ in the cytosol. MAR04400 (EC 1.1.1.271), encoded by GFUS. PMID 10410995, 2428310, 9603974. KEGG R05692; MetaNetX MNXR100108, MNXR105384.
- GDP-L-fucose + PPi <-> GTP + H+ + L-fucose-1-phosphate in the cytosol. MAR04401 (EC 2.7.7.30), encoded by TNNI3K or FPGT or FPGT-TNNI3K. PMID 5646162, 6251080. KEGG R01951; MetaNetX MNXR99061.
- 6-deoxy-L-galactose + ATP <-> ADP + H+ + L-fucose-1-phosphate in the cytosol. MAR04402 (EC 2.7.1.52), encoded by FCSK. PMID 12056818, 12413479. KEGG R03161; MetaNetX MNXR107992, MNXR99595.
- GDP-4-dehydro-6-deoxy-D-mannose + H+ + NADPH -> GDP-L-fucose + NADP+ in the cytosol. MAR08768 (EC 1.1.1.271), encoded by GFUS. KEGG R05692; MetaNetX MNXR100108.
- GTP + H+ + mannose-1-phosphate -> GDP-mannose + PPi in the cytosol. MAR04387 (EC 2.7.7.13), encoded by GMPPA or GMPPB or AMIGO3. PMID 10025667, 8549746, 9451026. KEGG R00885; MetaNetX MNXR101375. Closed in the default model.
- D-glucitol + NADP+ -> glucose + H+ + NADPH in the cytosol. MAR04316 (EC 1.1.1.21), encoded by AKR1B1 or AKR1B10. KEGG R01787; MetaNetX MNXR104287. Closed in the default model.
- D-glucitol + NAD+ <-> glucose + H+ + NADH in the cytosol. Aldehyde Reductase (EC 1.1.1.21), no gene assigned. PMID 9537432. MetaNetX MNXR103511.
- ATP + mannose -> ADP + H+ + mannose-6-phosphate in the cytosol. MAR04490 (EC 2.7.1.1), encoded by HKDC1 or HK1 or HK2 or HK3. PMID 16906315, 7061426, 7150652, 8717435. KEGG R01326; MetaNetX MNXR95795. Closed in the default model.

Subsystem: Fructose and mannose metabolism